KBase model GCF_000828975.1: Exchange and demand reactions
Organism: Burkholderiales bacterium GJ-E10
69 reactions.

Boundary reactions, extracellular space, leaves the system: Arsenate; Gly-Gln; CO2; Vitamin B12r; Gly-Tyr; Gly-Phe; ala-L-asp-L; Gly-Cys; ala-L-glu-L; Gly-Leu; Nitrate; Salicin; Sorbitol; Dulcose; L-Isoleucine; D-Mannose; Hg2+; gly-glu-L; D-Mannitol; Sucrose; met-L-ala-L; Maltose; Nitrite; Ala-His; Ursin; Gly-Met; L-Leucine; Cys-Gly; Glycolaldehyde; ala-L-Thr-L; 4-Hydroxy-benzylalcohol; Ala-Gln; L-Valine; Cd2+; Arsenite; Cbl; L-alanylglycine; Ala-Leu; gly-pro-L; gly-asn-L; GLUM; PPi; gly-asp-L; Pb; N-Acetyl-D-glucosamine; TRHL; Vitamin B12; D-Fructose.

Boundary reactions, extracellular space, both ways: Co2+; Zn2+; Mg; Mn2+; Cl-; fe3; D-Glucose; NH3; Ni2+; Na+; Phosphate; Ca2+; K+; O2; H+; H2O; Cu2+; Sulfate.

Boundary reactions, cytosol, leaves the system: glycogen(n-1); S-Adenosyl-4-methylthio-2-oxobutanoate; Biomass.